# DNA replication - Candidate division SR1 bacterium RAAC1_SR1_1
KEGG pathway srb03030
Organism: Candidate division SR1 bacterium RAAC1_SR1_1 (Prokaryotes > Bacteria > Bacteria incertae sedis > unclassified Absconditabacteria)
The steps and any description are KEGG's general ones. This genome's genes are matched to them by orthology.
Only part of this genome's gene assignments is listed here.
Class: Genetic Information Processing > Replication and repair

Genes:
* P148_SR1C001G0378: hypothetical protein [K01972; EC 6.5.1.2]
* P148_SR1C001G0375: hypothetical protein [K02337; EC 2.7.7.7]
* P148_SR1C001G0545: hypothetical protein [K02337; EC 2.7.7.7]
* P148_SR1C001G0476: hypothetical protein [K02338; EC 2.7.7.7]
* P148_SR1C001G0848: hypothetical protein [K02340; EC 2.7.7.7]
* P148_SR1C001G0242: hypothetical protein [K02341; EC 2.7.7.7]
* P148_SR1C001G1062: hypothetical protein [K02342; EC 2.7.7.7]
* P148_SR1C001G1052: DNA polymerase III, gamma and tau subunit [K02343; EC 2.7.7.7]
* P148_SR1C001G0852: hypothetical protein [K03111]
